Path2Models BMID000000140642: Starch and sucrose metabolism
Organism: Rothia dentocariosa (strain ATCC 17931 / CDC X599 / XDIA)
14 reactions and 15 genes.
The model assigns no subsystems; reactions are grouped by the KEGG pathway of their KEGG reaction, so a group may be only a fragment of its pathway. Arrows are two-way because the pipeline did not curate directions.

reaction | equation | compartment | EC | gene rule | PMID
MNXR35757_i: alpha-D-Glucose 6-phosphate ketol-isomerase | beta-D-fructofuranose 6-phosphate(2-) <-> alpha-D-glucose 6-phosphate(2-) | intracellular | 5.3.1.9 | pgi or MetaCyc_GHPW_149_MONOMER | -
MNXR57585_i: Sucrose 6-phosphate fructohydrolase | H2O + Sucrose 6-phosphate <-> beta-D-fructofuranose + alpha-D-glucose 6-phosphate(2-) | intracellular | 3.2.1.26, 3.2.1.- | HMPREF0733_RS01600 | -
MNXR14890_i: ATP:alpha-D-glucose 6-phosphotransferase | H(+) + alpha-D-glucose 6-phosphate(2-) + ADP <-> ATP + alpha-D-glucose | intracellular | 2.7.1.1, 2.7.1.2 | ppgK | -
MNXR11052_i: sucrose alpha-glucohydrolase | sucrose + H2O <-> beta-D-fructofuranose + alpha-D-glucose | intracellular | 3.2.1.20, 3.2.1.21, 3.2.1.22, 3.2.1.26, 3.2.1.48 | HMPREF0733_RS01600 or MetaCyc_GHPW_343_MONOMER | -
MNXR14893_i: 1,4-alpha-D-Glucan glucohydrolase | starch + H2O <-> starch + alpha-D-glucose | intracellular | 3.2.1.10, 3.2.1.3 | HMPREF0733_RS01035 or HMPREF0733_RS01040 | -
MNXR58100_i: Isomaltose 6-alpha-D-glucanohydrolase | H2O + isomaltose <-> D-glucopyranose + alpha-D-glucose | intracellular | 3.2.1.10, 3.2.1.21 | HMPREF0733_RS01035 or HMPREF0733_RS01040 or MetaCyc_GHPW_222_MONOMER | -
MNXR14892_i: alpha-D-Glucose 6-phosphate phosphohydrolase | H2O + alpha-D-glucose 6-phosphate(2-) <-> phosphate + alpha-D-glucose | intracellular | 3.1.3.9 | ppgK | -
MNXR55962_i: alpha,alpha-Trehalose-6-phosphate phosphoglucohydrolase | H2O + alpha,alpha-trehalose 6-phosphate(2-) <-> D-glucopyranose + beta-D-glucose 6-phosphate(2-) | intracellular | 3.2.1.122, 3.2.1.93 | HMPREF0733_RS05585 | -
MNXR35952_i: ATP:D-fructose 6-phosphotransferase | H(+) + ADP + beta-D-fructofuranose 6-phosphate(2-) <-> beta-D-fructofuranose + ATP | intracellular | 2.7.1.1, 2.7.1.4 | HMPREF0733_RS03875 | -
MNXR59190_i: protein-Npi-phospho-L-histidine:sugar phosphotransferase | 2 H(+) + Sucrose 6-phosphate + Protein histidine <-> sucrose + Protein N(pi)-phospho-L-histidine | intracellular | 2.7.1.69 | HMPREF0733_RS01595 | -
MNXR15148_i: R02780 | 2 H(+) + alpha,alpha-trehalose 6-phosphate(2-) + Protein histidine <-> alpha,alpha-trehalose + Protein N(pi)-phospho-L-histidine | intracellular | 2.7.1.69 | HMPREF0733_RS03740 | -
MNXR15560_i: Protein-N(pai)-phosphohistidine:sugar N(pai)-phosphotransferase | 2 H(+) + maltose 6'-phosphate(2-) + Protein histidine <-> maltose + Protein N(pi)-phospho-L-histidine | intracellular | 2.7.1.69 | HMPREF0733_RS03740 | -
MNXR37123_i: UTP:alpha-D-glucose-1-phosphate uridylyltransferase | H(+) + diphosphate(3-) + UDP-D-glucose(2-) <-> H(+) + UTP (3-) + alpha-D-glucose 1-phosphate(2-) | intracellular | 2.7.7.9 | galU or MetaCyc_GHPW_213_MONOMER | -
MNXR33815_i: ATP:alpha-D-glucose-1-phosphate adenylyltransferase | H(+) + ATP + alpha-D-glucose 1-phosphate(2-) <-> diphosphate(3-) + ADP-D-glucose | intracellular | 2.7.7.27 | MetaCyc_GHPW_2076_MONOMER | -